Pathway: Pentose and glucuronate interconversions - Shigella flexneri 8401 (serotype 5b)
KEGG pathway sfv00040
Organism: Shigella flexneri 8401 (serotype 5b) (Prokaryotes > Bacteria > Enterobacteria > Shigella)
Derived from the reference map by orthology, which does not show that the pathway is active here.
Class: Metabolism > Carbohydrate metabolism

Glucuronate degradation, glucuronate => pyruvate + glyceraldehyde-3P (module M00061, complete in this genome)
1) D-Glucuronate <=> D-Fructuronate (R01482, EC 5.3.1.12). Catalysed by glucuronate isomerase: uxaC (SFV_3133).
2) D-Fructuronate <=> D-Mannonate. D-Mannonate + NAD+ <=> D-Fructuronate + NADH + H+ (R02454, EC 1.1.1.57). Catalysed by fructuronate reductase: ydfI (SFV_1548), uxuB (SFV_4203).
3) D-Mannonate <=> 2-Dehydro-3-deoxy-D-gluconate. D-Mannonate <=> 2-Dehydro-3-deoxy-D-gluconate + H2O (R05606, EC 4.2.1.8). Catalysed by mannonate dehydratase: uxuA (SFV_4204); mannonate dehydratase: rspA (SFV_1563), SFV_4031.
4) 2-Dehydro-3-deoxy-D-gluconate <=> 2-Dehydro-3-deoxy-6-phospho-D-gluconate. ATP + 2-Dehydro-3-deoxy-D-gluconate <=> ADP + 2-Dehydro-3-deoxy-6-phospho-D-gluconate (R01541, EC 2.7.1.45). Catalysed by 2-dehydro-3-deoxygluconokinase: kdgK (SFV_3562).
5) 2-Dehydro-3-deoxy-6-phospho-D-gluconate <=> Pyruvate + D-Glyceraldehyde 3-phosphate. 2-Dehydro-3-deoxy-6-phospho-D-gluconate <=> D-Glyceraldehyde 3-phosphate + Pyruvate (R05605, EC 4.1.2.14). Catalysed by 2-dehydro-3-deoxyphosphogluconate aldolase / (4S)-4-hydroxy-2-oxoglutarate aldolase: eda (SFV_1852).

Galacturonate degradation, bacteria, galacturonate => pyruvate + glyceraldehyde-3P (module M00631, complete in this genome)
1) D-Galacturonate <=> D-Tagaturonate (R01983, EC 5.3.1.12). Catalysed by glucuronate isomerase: uxaC.
2) D-Tagaturonate => D-Altronate. D-Altronate + NAD+ <=> D-Tagaturonate + NADH + H+ (R02555, EC 1.1.1.58). Catalysed by tagaturonate reductase: uxaB (SFV_1580).
3) D-Altronate => 2-Dehydro-3-deoxy-D-gluconate. D-Altronate <=> 2-Dehydro-3-deoxy-D-gluconate + H2O (R01540, EC 4.2.1.7). Catalysed by altronate hydrolase: uxaA (SFV_3132).
4) 2-Dehydro-3-deoxy-D-gluconate <=> 2-Dehydro-3-deoxy-6-phospho-D-gluconate. Reaction R01541 (kdgK), as in step 4 of module M00061.
5) 2-Dehydro-3-deoxy-6-phospho-D-gluconate <=> Pyruvate + D-Glyceraldehyde 3-phosphate. Reaction R05605 (eda), as in step 5 of module M00061.

Further reactions
* beta-D-Glucuronoside => D-Glucuronate. H2O + beta-D-Glucuronoside <=> D-Glucuronate + Alcohol (R01478, EC 3.2.1.31). Catalysed by beta-glucuronidase: uidA (SFV_1633).
* D-Xylulose <=> D-Xylulose 5-phosphate. ATP + D-Xylulose <=> ADP + D-Xylulose 5-phosphate (R01639, EC 2.7.1.17). Catalysed by xylulokinase: xylB (SFV_3976).
* Pectin => Pectate. Pectin + n H2O <=> n Methanol + Pectate (R02362, EC 3.1.1.11). Catalysed by pectinesterase: ybhC (SFV_0755).
* D-Glucose 1-phosphate => UDP-glucose. UTP + D-Glucose 1-phosphate <=> Diphosphate + UDP-glucose (R00289, EC 2.7.7.9). Catalysed by UTP--glucose-1-phosphate uridylyltransferase: galU (SFV_1249), galF (SFV_2099).
* 3-Dehydro-L-gulonate <=> (4R,5S)-4,5,6-Trihydroxy-2,3-dioxohexanoate. 3-Dehydro-L-gulonate + NAD+ <=> (4R,5S)-4,5,6-Trihydroxy-2,3-dioxohexanoate + NADH + H+ (R02637, EC 1.1.1.130). Catalysed by 3-dehydro-L-gulonate 2-dehydrogenase: yiaK (SFV_3965).
* 3-Dehydro-L-gulonate <=> (4R,5S)-4,5,6-Trihydroxy-2,3-dioxohexanoate. 3-Dehydro-L-gulonate + NADP+ <=> (4R,5S)-4,5,6-Trihydroxy-2,3-dioxohexanoate + NADPH + H+ (R02639, EC 1.1.1.130). Catalysed by 3-dehydro-L-gulonate 2-dehydrogenase: yiaK.
* 3-Dehydro-L-gulonate => 3-Dehydro-L-gulonate 6-phosphate. 3-Dehydro-L-gulonate + ATP <=> 3-Dehydro-L-gulonate 6-phosphate + ADP (R07127, EC 2.7.1.53). Catalysed by L-xylulokinase: lyxK (SFV_3959).
* 3-Dehydro-L-gulonate 6-phosphate => L-Xylulose 5-phosphate. 3-Dehydro-L-gulonate 6-phosphate + H+ <=> L-Xylulose 5-phosphate + CO2 (R07125, EC 4.1.1.85). Catalysed by 3-dehydro-L-gulonate-6-phosphate decarboxylase: sgbH (SFV_3958), sgaH (SFV_4352).
* L-Xylulose <=> L-Xylulose 5-phosphate. ATP + L-Xylulose <=> ADP + L-Xylulose 5-phosphate (R01901, EC 2.7.1.53). Catalysed by L-xylulokinase: lyxK.
* L-Xylulose <=> L-Xylulose 1-phosphate. ATP + L-Xylulose <=> ADP + L-Xylulose 1-phosphate (R01902, EC 2.7.1.5). Catalysed by rhamnulokinase: rhaB (SFV_3591).
* L-Xylulose 1-phosphate <=> Glycerone phosphate + Glycolaldehyde (R01785, EC 4.1.2.19). Catalysed by rhamnulose-1-phosphate aldolase: rhaD (SFV_3593).
* 5-Dehydro-4-deoxy-D-glucuronate <=> (4S)-4,6-Dihydroxy-2,5-dioxohexanoate (R04383, EC 5.3.1.17). Catalysed by 4-deoxy-L-threo-5-hexosulose-uronate ketol-isomerase: kduI (SFV_2921).
* 2-Dehydro-3-deoxy-D-gluconate <=> (4S)-4,6-Dihydroxy-2,5-dioxohexanoate. 2-Dehydro-3-deoxy-D-gluconate + NAD+ <=> (4S)-4,6-Dihydroxy-2,5-dioxohexanoate + NADH + H+ (R01542, EC 1.1.1.127). Catalysed by 2-dehydro-3-deoxy-D-gluconate 5-dehydrogenase: kduD (SFV_2920).
* D-Ribulose 5-phosphate <=> D-Xylulose 5-phosphate (R01529, EC 5.1.3.1). Catalysed by ribulose-phosphate 3-epimerase: rpe (SFV_3391).
* D-Arabinose <=> D-Ribulose (R01577, EC 5.3.1.3). Catalysed by L-fucose/D-arabinose isomerase: fucI (SFV_2881).
* D-Ribulose <=> D-Ribulose 5-phosphate. ATP + D-Ribulose <=> ADP + D-Ribulose 5-phosphate (R01526, EC 2.7.1.16). Catalysed by L-ribulokinase: araB (SFV_0055).
* D-Ribulose 1-phosphate <=> Glycerone phosphate + Glycolaldehyde (R12696, EC 4.1.2.17). Catalysed by L-fuculose-phosphate aldolase: fucA (SFV_2879).
* L-Arabinose <=> L-Ribulose (R01761, EC 5.3.1.4). Catalysed by L-arabinose isomerase: araA (SFV_0054).
* L-Ribulose <=> L-Ribulose 5-phosphate. ATP + L-Ribulose <=> ADP + L-Ribulose 5-phosphate (R02439, EC 2.7.1.16). Catalysed by L-ribulokinase: araB.
* L-Ribulose 5-phosphate <=> L-Xylulose 5-phosphate (R03244, EC 5.1.3.22). Catalysed by L-ribulose-5-phosphate 3-epimerase: sgbU (SFV_3957), sgaU (SFV_4353).
* L-Ribulose 5-phosphate <=> D-Xylulose 5-phosphate (R05850, EC 5.1.3.4). Catalysed by L-ribulose-5-phosphate 4-epimerase: araD (SFV_0053), sgbE (SFV_3956), sgaE (SFV_4354).

Modules complete in this genome
* Glucuronate degradation, glucuronate => pyruvate + glyceraldehyde-3P (M00061)
* Galacturonate degradation, bacteria, galacturonate => pyruvate + glyceraldehyde-3P (M00631)
